One subsystem of Path2Models BMID000000140774, a genome-scale metabolic model of Enterobacter cloacae subsp. cloacae (strain ATCC 13047 / DSM 30054 / NBRC 13535 / NCDC 279-56): 102 reactions and 87 genes.
The model assigns no subsystems; reactions are grouped by the KEGG pathway of their KEGG reaction, so a group may be only a fragment of its pathway. Arrows are two-way because the pipeline did not curate directions.

reaction | equation | compartment | EC | gene rule | PMID
ATP:pyruvate 2-O-phosphotransferase | pyruvate + ATP <-> H(+) + ADP + phosphoenolpyruvate | intracellular | 2.7.1.40 | ECL_01444 or ECL_02362 or ECL_03860 or ECL_02392 | -
GTP:pyruvate 2-O-phosphotransferase | H(+) + pyruvate + GTP <-> H(+) + GDP(2-) + phosphoenolpyruvate | intracellular | 2.7.1.40 | ECL_01444 or ECL_02362 or ECL_03860 | -
2'-Deoxyguanosine 5'-diphosphate:oxidized-thioredoxin 2'-oxidoreductase | thioredoxin + GDP(2-) <-> thioredoxin disulfide + H2O + dGDP | intracellular | 1.17.4.1 | ECL_03525 or ECL_03526 or ECL_04015 or ECL_04016 | -
ATP:dGMP phosphotransferase | dGDP + ADP <-> ATP + dGMP(2-) | intracellular | 2.7.4.12, 2.7.4.8 | ECL_00113 | -
2'-Deoxyguanosine 5'-monophosphate phosphohydrolase | H2O + dGMP(2-) <-> 2'-deoxyguanosine + phosphate | intracellular | 3.1.3.2, 3.1.3.31, 3.1.3.5, 3.1.3.6, 3.6.1.11 | ECL_00785 or ECL_01250 or ECL_03635 or ECL_04092 | -
Deoxyguanosine:orthophosphate ribosyltransferase | guanine + 2-deoxy-alpha-D-ribose 1-phosphate(2-) <-> 2'-deoxyguanosine + phosphate | intracellular | 2.4.2.1, 2.4.2.4 | ECL_00796 | -
dGTP triphosphohydrolase | H2O + dGTP(3-) <-> H(+) + triphosphate(4-) + 2'-deoxyguanosine | intracellular | 3.1.5.1 | ECL_00964 | -
ATP:deoxyguanosine 5'-phosphotransferase | H(+) + dGMP(2-) + ADP <-> ATP + 2'-deoxyguanosine | intracellular | 2.7.1.113, 2.7.1.74 | ECL_00785 or ECL_01250 or ECL_03635 or ECL_04092 | -
2'-Deoxyguanosine 5'-triphosphate diphosphohydrolase | H2O + dGTP(3-) <-> H(+) + diphosphate(3-) + dGMP(2-) | intracellular | 3.5.4.25, 3.6.1.-, 3.6.1.19, 3.6.1.23, 3.6.1.55, 3.6.1.56 | ECL_04283 | -
5-phosphoribosylamine:diphosphate phospho-alpha-D-ribosyltransferase (glutamate-amidating) | H2O + L-glutamine zwitterion + 5-phosphoribosyl diphosphate <-> diphosphate(3-) + 5-phosphonato-D-ribosylaminium(1-) + L-glutamate | intracellular | 2.4.2.14 | ECL_03661 | -
Xanthosine-5'-phosphate:L-glutamine amido-ligase (AMP-forming) | H2O + 5'-xanthylate(2-) + ATP + L-glutamine zwitterion <-> 2 H(+) + diphosphate(3-) + GMP(3-) + AMP + L-glutamate | intracellular | 6.3.4.1, 6.3.5.2 | ECL_03844 | -
5'-Phosphoribosylformylglycinamide:L-glutamine amido-ligase (ADP-forming) | H2O + ATP + L-glutamine zwitterion + N(2)-formyl-N(1)-(5-phospho-D-ribosyl)glycinamide(2-) <-> H(+) + 2-(Formamido)-N1-(5-prime-phosphoribosyl)acetamidine + ADP + L-glutamate + phosphate | intracellular | 6.3.5.3 | ECL_03894 | -
2-(Formamido)-N1-(5-phosphoribosyl)acetamidine cyclo-ligase (ADP-forming) | H(+) + ATP + 2-(Formamido)-N1-(5-prime-phosphoribosyl)acetamidine <-> H(+) + 5-amino-1-(5-phosphonato-D-ribosyl)imidazol-3-ium + ADP + phosphate | intracellular | 6.3.3.1 | ECL_03791 | -
5-amino-1-(5-phospho-D-ribosyl)imidazole:carbon-dioxide ligase (ADP-forming) | 2 H(+) + 5-carboxylatoamino-1-(5-O-phosphonato-D-ribosyl)imidazole(3-) + ADP + phosphate <-> ATP + 5-amino-1-(5-phosphonato-D-ribosyl)imidazol-3-ium + bicarbonate | intracellular | 6.3.4.18 | ECL_01266 | -
inosine-5'-phosphate:NADP+ oxidoreductase (aminating) | 2 H(+) + GMP(3-) + NADPH <-> IMP(2-) + NH4(+) + NADP(+) | intracellular | 1.6.6.8, 1.7.1.7 | ECL_00901 | -
IMP:L-aspartate ligase (GDP-forming) | H(+) + IMP(2-) + L-aspartate(1-) + GTP <-> 2 H(+) + GDP(2-) + N(6)-(1,2-dicarboxylatoethyl)-AMP(4-) + phosphate | intracellular | 6.3.4.4 | ECL_00575 | -
N6-(1,2-dicarboxyethyl)AMP AMP-lyase (fumarate-forming) | AMP + fumarate(2-) <-> N(6)-(1,2-dicarboxylatoethyl)-AMP(4-) | intracellular | 4.3.2.2 | ECL_02503 | -
ATP:GMP phosphotransferase | H(+) + GMP(3-) + ATP <-> GDP(2-) + ADP | intracellular | 2.7.4.8 | ECL_00113 | -
guanosine-3',5'-bis(diphosphate) 3'-diphosphohydrolase | H(+) + guanosine 3',5'-bis(diphosphate) + H2O <-> diphosphate(3-) + GDP(2-) | intracellular | 3.1.7.2 | ECL_00111 | -
polyribonucleotide:phosphate guanylyltransferase | A 3'-phosphopolynucleotide + phosphate <-> GDP(2-) + A 3'-phosphopolynucleotide | intracellular | 2.7.7.8 | ECL_04546 | -
polyribonucleotide:phosphate adenylyltransferase | A 3'-phosphopolynucleotide + phosphate <-> A 3'-phosphopolynucleotide + ADP | intracellular | 2.7.7.8 | ECL_04546 | -
ATP:polynucleotide adenylyltransferase | ATP + A 3'-phosphopolynucleotide <-> diphosphate(3-) + A 3'-phosphopolynucleotide | intracellular | 2.7.7.19, 2.7.7.48, 2.7.7.6 | ECL_00112 or ECL_00245 or ECL_00246 or ECL_04672 | -
GTP:RNA guanylyltransferase (DNA-directed) | A 3'-phosphopolynucleotide + GTP <-> diphosphate(3-) + A 3'-phosphopolynucleotide | intracellular | 2.7.7.48, 2.7.7.6 | ECL_00112 or ECL_00245 or ECL_00246 or ECL_04672 | -
ATP diphosphate-lyase (cyclizing; 3',5'-cyclic-AMP-forming) | ATP <-> diphosphate(3-) + 3',5'-cyclic AMP(1-) | intracellular | 4.6.1.1 | ECL_04985 | -
Deoxyadenosine 5'-triphosphate:DNA deoxynucleotidyltransferase (DNA-directed) | diphosphate(3-) + DNA <-> dATP + DNA | intracellular | 2.7.7.7 | ECL_00002 or ECL_00783 or ECL_00987 or ECL_01014 or ECL_01241 or ECL_01312 or ECL_01454 or ECL_02537 or ECL_03056 or ECL_03215 or ECL_04595 or ECL_05119 | -
2'-Deoxyadenosine 5'-triphosphate:oxydized-thioredoxin 2'-oxidoreductase | thioredoxin + ATP <-> thioredoxin disulfide + H2O + dATP | intracellular | 1.17.4.2 | ECL_00656 | -
ATP:dADP phosphotransferase | ATP + dADP <-> dATP + ADP | intracellular | 2.7.4.6 | ECL_03860 or ECL_01444 or ECL_02362 | -
dATP:pyruvate 2-O-phosphotransferase | pyruvate + dATP <-> H(+) + dADP + phosphoenolpyruvate | intracellular | 2.7.1.40 | ECL_01444 or ECL_02362 or ECL_03860 | -
2'-Deoxyadenosine 5'-diphosphate:oxidized-thioredoxin 2'-oxidoreductase | thioredoxin + ADP <-> thioredoxin disulfide + H2O + dADP | intracellular | 1.17.4.1 | ECL_03525 or ECL_03526 or ECL_04015 or ECL_04016 | -
ATP:dAMP phosphotransferase | dADP + ADP <-> ATP + dAMP | intracellular | 2.7.4.11, 2.7.4.3 | ECL_01245 | -
2'-Deoxyadenosine 5'-monophosphate phosphohydrolase | H2O + dAMP <-> 2'-deoxyadenosine + phosphate | intracellular | 3.1.3.5 | ECL_00785 or ECL_01250 or ECL_03635 or ECL_04092 | -
Deoxyadenosine aminohydrolase | H(+) + H2O + 2'-deoxyadenosine <-> NH4(+) + 2'-deoxyinosine | intracellular | 3.5.4.17, 3.5.4.4 | ECL_02300 | -
Deoxyinosine:orthophosphate ribosyltransferase | hypoxanthine + 2-deoxy-alpha-D-ribose 1-phosphate(2-) <-> phosphate + 2'-deoxyinosine | intracellular | 2.4.2.1, 2.4.2.4 | ECL_00796 | -
allantoate amidinohydrolase (decarboxylating) | 2 H(+) + H2O + allantoate <-> CO(2) + NH4(+) + (S)-2-ureidoglycine | intracellular | 3.5.3.9 | ECL_02649 | -
Urea amidohydrolase | 2 H(+) + urea + H2O <-> CO(2) + 2 NH4(+) | intracellular | 3.5.1.5 | ECL_04387 or ECL_04388 or ECL_04389 | -
ATP:carbamate phosphotransferase | 2 H(+) + carbamoyl phosphate(2-) + ADP <-> CO(2) + NH4(+) + ATP | intracellular | 2.7.2.2 | ECL_00670 or ECL_03998 | -
2-oxo-4-hydroxy-4-carboxy-5-ureidoimidazoline decarboxylase | H(+) + 5-hydroxy-2-oxo-4-ureido-2,5-dihydro-1H-imidazole-5-carboxylate <-> CO(2) + Allantoin | intracellular | 4.1.1.-, 4.1.1.n1 | ECL_02667 | -
Allantoin amidohydrolase | H2O + Allantoin <-> H(+) + allantoate | intracellular | 3.5.2.5 | ECL_02661 | -
(S)(+)-Allantoin racemase | Allantoin <-> Allantoin | intracellular | 5.1.99.3 | ECL_02662 | -
Adenosine aminohydrolase | H(+) + H2O + adenosine <-> NH4(+) + inosine | intracellular | 3.5.4.4 | ECL_02300 | -
ATP:inosine 5'-phosphotransferase | H(+) + IMP(2-) + ADP <-> ATP + inosine | intracellular | 2.7.1.73 | ECL_01247 | -
Inosine 5'-monophosphate phosphohydrolase | inosine + phosphate <-> IMP(2-) + H2O | intracellular | 3.1.3.1, 3.1.3.31, 3.1.3.5 | ECL_00785 or ECL_01250 or ECL_03635 or ECL_04092 | -
IMP:NAD+ oxidoreductase | H(+) + NADH(2-) + 5'-xanthylate(2-) <-> IMP(2-) + H2O + NAD(+) | intracellular | 1.1.1.205 | ECL_03845 | -
IMP:diphosphate phospho-D-ribosyltransferase | hypoxanthine + 5-phosphoribosyl diphosphate <-> diphosphate(3-) + IMP(2-) | intracellular | 2.4.2.8 | ECL_00930 | -
Inosine 5'-triphosphate pyrophosphohydrolase | H2O + ITP(3-) <-> H(+) + diphosphate(3-) + IMP(2-) | intracellular | 3.6.1.-, 3.6.1.19, 3.6.1.8 | ECL_04115 or ECL_04283 | -
IMP 1,2-hydrolase (decyclizing) | IMP(2-) + H2O <-> 5-formamido-1-(5-phospho-D-ribosyl)imidazole-4-carboxamide(2-) | intracellular | 2.1.2.3, 3.5.4.10 | ECL_00264 | -
10-Formyltetrahydrofolate:5'-phosphoribosyl-5-amino-4-imidazolecarboxamide formyltransferase | 10-formyltetrahydrofolate(2-) + 5-amino-1-(5-phospho-D-ribosyl)imidazole-4-carboxamide(2-) <-> 5-formamido-1-(5-phospho-D-ribosyl)imidazole-4-carboxamide(2-) + (6S)-5,6,7,8-tetrahydrofolate | intracellular | 2.1.2.3 | ECL_00264 or ECL_01449 or ECL_03792 | -
5-formaminoimidazole-4-carboxamide-1-beta-D-ribofuranosyl 5'-monophosphate synthetase | ATP + 5-amino-1-(5-phospho-D-ribosyl)imidazole-4-carboxamide(2-) + formate <-> 5-formamido-1-(5-phospho-D-ribosyl)imidazole-4-carboxamide(2-) + ADP + phosphate | intracellular | 6.3.4.- | ECL_00264 | -
10-Formyltetrahydrofolate:5'-phosphoribosylglycinamide formyltransferase | H(+) + N(2)-formyl-N(1)-(5-phospho-D-ribosyl)glycinamide(2-) + (6S)-5,6,7,8-tetrahydrofolate <-> 10-formyltetrahydrofolate(2-) + N(1)-(5-phospho-D-ribosyl)glycinamide(1-) | intracellular | 2.1.2.2 | ECL_01449 or ECL_03792 or ECL_00264 | -
5-Phospho-D-ribosylamine:glycine ligase (ADP-forming) | H(+) + N(1)-(5-phospho-D-ribosyl)glycinamide(1-) + ADP + phosphate <-> glycine + ATP + 5-phosphonato-D-ribosylaminium(1-) | intracellular | 6.3.4.13 | ECL_00263 | -
5'-Inosinate phosphoribohydrolase | hypoxanthine + D-ribose 5-phosphate <-> IMP(2-) + H2O | intracellular | 3.2.2.12 | ECL_00930 | -
AMP:diphosphate phospho-D-ribosyltransferase | adenine + 5-phosphoribosyl diphosphate <-> diphosphate(3-) + AMP | intracellular | 2.4.2.7, 2.4.2.8 | ECL_01240 | -
Xanthosine-5'-phosphate:ammonia ligase (AMP-forming) | 2 H(+) + diphosphate(3-) + GMP(3-) + AMP <-> NH4(+) + 5'-xanthylate(2-) + ATP | intracellular | 6.3.4.1, 6.3.5.2 | ECL_03844 | -
Adenine aminohydrolase | H(+) + adenine + H2O <-> NH4(+) + hypoxanthine | intracellular | 3.5.4.2 | ECL_03425 | -
inosine:phosphate alpha-D-ribosyltransferase | hypoxanthine + alpha-D-ribose 1-phosphate(2-) <-> inosine + phosphate | intracellular | 2.4.2.1, 2.4.2.15, 2.4.2.44 | ECL_00796 | -
Guanine aminohydrolase | H(+) + H2O + guanine <-> NH4(+) + 9H-xanthine | intracellular | 3.5.4.3 | ECL_02665 | -
Xanthosine:orthophosphate ribosyltransferase | 9H-xanthine + alpha-D-ribose 1-phosphate(2-) <-> xanthosine + phosphate | intracellular | 2.4.2.-, 2.4.2.1 | ECL_00796 | -
Xanthosine 5'-phosphate phosphohydrolase | H2O + 5'-xanthylate(2-) <-> xanthosine + phosphate | intracellular | 3.1.3.5 | ECL_00785 or ECL_01250 or ECL_03635 or ECL_04092 | -
XMP:pyrophosphate phosphoribosyltransferase | 9H-xanthine + 5-phosphoribosyl diphosphate <-> diphosphate(3-) + 5'-xanthylate(2-) | intracellular | 2.4.2.22, 2.4.2.8 | ECL_00930 or ECL_01068 | -
GMP:diphosphate 5-phospho-alpha-D-ribosyltransferase | guanine + 5-phosphoribosyl diphosphate <-> diphosphate(3-) + GMP(3-) | intracellular | 2.4.2.22, 2.4.2.7, 2.4.2.8 | ECL_00930 or ECL_01068 or ECL_01240 | -
Guanosine 5'-monophosphate phosphohydrolase | guanosine + phosphate <-> GMP(3-) + H2O | intracellular | 3.1.3.1, 3.1.3.2, 3.1.3.25, 3.1.3.31, 3.1.3.5, 3.1.3.6, 3.6.1.11 | ECL_00785 or ECL_01250 or ECL_03635 or ECL_04092 | -
ATP:guanosine 5'-phosphotransferase | H(+) + GMP(3-) + ADP <-> ATP + guanosine | intracellular | 2.7.1.73 | ECL_01247 | -
guanosine:phosphate alpha-D-ribosyltransferase | guanine + alpha-D-ribose 1-phosphate(2-) <-> guanosine + phosphate | intracellular | 2.4.2.1, 2.4.2.15 | ECL_00796 | -
GTP diphosphohydrolase (diphosphate-forming) | H2O + GTP <-> H(+) + diphosphate(3-) + GMP(3-) | intracellular | 3.5.4.25, 3.6.1.19, 3.6.1.55, 3.6.1.8, 3.6.1.9 | ECL_04115 or ECL_04283 | -
Deoxyguanosine 5'-triphosphate:DNA deoxynucleotidyltransferase (DNA-directed) | diphosphate(3-) + DNA <-> dGTP(3-) + DNA | intracellular | 2.7.7.7 | ECL_00002 or ECL_00783 or ECL_00987 or ECL_01014 or ECL_01241 or ECL_01312 or ECL_01454 or ECL_02537 or ECL_03056 or ECL_03215 or ECL_04595 or ECL_05119 | -
ATP:dGDP phosphotransferase | H(+) + ATP + dGDP <-> dGTP(3-) + ADP | intracellular | 2.7.4.6 | ECL_03860 or ECL_01444 or ECL_02362 | -
2'-Deoxyguanosine 5'-triphosphate:oxydized-thioredoxin 2'-oxidoreductase | thioredoxin + GTP <-> thioredoxin disulfide + H2O + dGTP(3-) | intracellular | 1.17.4.2 | ECL_00656 | -
dGTP:pyruvate 2-O-phosphotransferase | pyruvate + dGTP(3-) <-> H(+) + dGDP + phosphoenolpyruvate | intracellular | 2.7.1.40 | ECL_01444 or ECL_02362 or ECL_03860 | -
ATP:sulfate adenylyltransferase | H(+) + ATP + sulfate <-> diphosphate(3-) + adenosine 5'-phosphosulfate | intracellular | 2.7.7.4 | ECL_04100 or ECL_04101 | -
ATP:adenylylsulfate 3'-phosphotransferase | H(+) + 3'-phosphoadenosine-5'-phosphosulfate + ADP <-> adenosine 5'-phosphosulfate + ATP | intracellular | 2.7.1.25 | ECL_04099 or ECL_00612 | -
XTP pyrophosphohydrolase | H(+) + diphosphate(3-) + 5'-xanthylate(2-) <-> XTP(3-) + H2O | intracellular | 3.6.1.-, 3.6.1.19 | ECL_04283 | -
ATP diphosphohydrolase (diphosphate-forming) | H2O + ATP <-> H(+) + diphosphate(3-) + AMP | intracellular | 3.6.1.8, 6.5.1.1, 6.5.1.3 | ECL_04115 | -
2'-Deoxyinosine-5'-triphosphate pyrophosphohydrolase | dITP + H2O <-> H(+) + diphosphate(3-) + dIMP | intracellular | 3.6.1.-, 3.6.1.19 | ECL_04283 | -
GTP diphosphate-lyase (cyclizing; 3',5'-cyclic-GMP-forming) | diphosphate(3-) + 3',5'-cyclic GMP(1-) <-> GTP | intracellular | 4.6.1.1, 4.6.1.2 | ECL_04985 | -
1-(5'-Phosphoribosyl)-5-amino-4-imidazolecarboxamide:pyrophosphate phosphoribosyltransferase | 5-phosphoribosyl diphosphate + 5-amino-4-imidazolecarboxyamide <-> diphosphate(3-) + 5-amino-1-(5-phospho-D-ribosyl)imidazole-4-carboxamide(2-) | intracellular | 2.4.2.7 | ECL_01240 | -
1-(5'-Phosphoribosyl)-5-amino-4-(N-succinocarboxamide)-imidazole AMP-lyase | (2S)-2-[5-amino-1-(5-O-phosphonato-beta-D-ribosyl)imidazole-4-carboxamido]succinate <-> 5-amino-1-(5-phospho-D-ribosyl)imidazole-4-carboxamide(2-) + fumarate(2-) | intracellular | 4.3.2.2 | ECL_02503 | -
urate,NADH:oxygen oxidoreductase (5-hydroxyisourate forming) | H(+) + NADH(2-) + dioxygen + 7,9-dihydro-1H-purine-2,6,8(3H)-trione <-> 5-hydroxyisouric acid + H2O + NAD(+) | intracellular | 1.14.13.113 | ECL_02668 | -
5-hydroxyisourate amidohydrolase | H(+) + 5-hydroxy-2-oxo-4-ureido-2,5-dihydro-1H-imidazole-5-carboxylate <-> 5-hydroxyisouric acid + H2O | intracellular | 3.5.2.17 | ECL_00086 or ECL_02666 | -
Urate:oxygen oxidoreductase | H2O + dioxygen + 7,9-dihydro-1H-purine-2,6,8(3H)-trione <-> 5-hydroxyisouric acid + hydrogen peroxide | intracellular | 1.7.3.3 | ECL_02668 | -
Deoxyadenosine:orthophosphate ribosyltransferase | adenine + 2-deoxy-alpha-D-ribose 1-phosphate(2-) <-> 2'-deoxyadenosine + phosphate | intracellular | 2.4.2.1, 2.4.2.4 | ECL_00796 | -
ATP:deoxyadenosine 5'-phosphotransferase | H(+) + dAMP + ADP <-> ATP + 2'-deoxyadenosine | intracellular | 2.7.1.74, 2.7.1.76 | ECL_00785 or ECL_01250 or ECL_03635 or ECL_04092 | -
ATP:GDP phosphotransferase | H(+) + GTP + ADP <-> ATP + GDP(2-) | intracellular | 2.7.4.6, 2.7.4.8 | ECL_03860 or ECL_01444 or ECL_02362 | -
ATP:D-ribose-5-phosphate diphosphotransferase | H(+) + AMP + 5-phosphoribosyl diphosphate <-> ATP + D-ribose 5-phosphate | intracellular | 2.7.6.1 | ECL_01593 | -
D-Ribose 1,5-phosphomutase | alpha-D-ribose 1-phosphate(2-) <-> D-ribose 5-phosphate | intracellular | 5.4.2.2, 5.4.2.7 | ECL_00795 or ECL_03027 | -
AMP phosphoribohydrolase | adenine + D-ribose 5-phosphate <-> AMP + H2O | intracellular | 3.2.2.4 | ECL_03327 | -
ADP-ribose ribophosphohydrolase | H2O + ADP-D-ribose <-> 2 H(+) + AMP + D-ribose 5-phosphate | intracellular | 3.6.1.-, 3.6.1.13, 3.6.1.21, 3.6.1.53 | ECL_04362 or ECL_04760 | -
1-(5-Phosphoribosyl)-5-amino-4-carboxyimidazole:L-aspartate ligase (ADP-forming) | H(+) + (2S)-2-[5-amino-1-(5-O-phosphonato-beta-D-ribosyl)imidazole-4-carboxamido]succinate + ADP + phosphate <-> ATP + L-aspartate(1-) + 5-amino-1-(5-phosphonato-D-ribosyl)imidazole-4-carboxylate | intracellular | 6.3.2.6 | ECL_03774 | -
5-carboxyamino-1-(5-phospho-D-ribosyl)imidazole carboxymutase | 5-amino-1-(5-phosphonato-D-ribosyl)imidazole-4-carboxylate <-> 5-carboxylatoamino-1-(5-O-phosphonato-D-ribosyl)imidazole(3-) | intracellular | 5.4.99.18 | ECL_01267 | -
ATP:ADP phosphatransferase | ATP + ADP <-> ATP + ADP | intracellular | 2.4.2.12, 2.7.4.6, 3.6.4.10 | ECL_03860 or ECL_01444 or ECL_02362 | -
ATP:AMP phosphotransferase | AMP + ATP <-> 2 ADP | intracellular | 2.7.4.3 | ECL_01245 | -
ATP:IDP phosphotransferase | H(+) + ATP + IDP <-> ITP(3-) + ADP | intracellular | 2.7.4.6 | ECL_03860 | -
guanosine 3'-diphosphate 5'-triphosphate 5'-phosphohydrolase | 2 H(+) + guanosine 3',5'-bis(diphosphate) + phosphate <-> H(+) + guanosine 3'-diphosphate 5'-triphosphate + H2O | intracellular | 3.6.1.11, 3.6.1.40 | ECL_03794 or ECL_05005 | -
ATP:GTP 3'-diphosphotransferase | H(+) + AMP + guanosine 3'-diphosphate 5'-triphosphate <-> ATP + GTP | intracellular | 2.7.6.5 | ECL_04116 | -
P1,P4-bis(5'-adenosyl)-tetraphosphate nucleotidebisphosphohydrolase | 2 H(+) + 2 ADP <-> P(1),P(4)-bis(5'-adenosyl) tetraphosphate(4-) + H2O | intracellular | 3.6.1.41 | ECL_00847 | -
2',3'-Cyclic GMP 3'-nucleotidohydrolase | H2O + 2',3'-cyclic GMP <-> H(+) + 3'-GMP | intracellular | 3.1.4.16 | ECL_00611 | -
2',3'-Cyclic AMP 3'-nucleotidohydrolase | H2O + 2',3'-cyclic AMP <-> H(+) + 3'-AMP | intracellular | 3.1.4.16 | ECL_00611 | -
ATP phosphohydrolase | H2O + ATP <-> H(+) + ADP + phosphate | intracellular | 3.6.3.6 | ECL_04115 | -
ATP:dIDP phosphotransferase | dIDP + ATP <-> dITP + ADP | intracellular | 2.7.4.6 | ECL_03860 | -
ATP:adenosine 5'-phosphotransferase | H(+) + AMP + ADP <-> adenosine + ATP | intracellular | 2.7.1.20, 2.7.1.74 | ECL_00785 or ECL_01250 or ECL_03635 or ECL_04092 | -
Adenosine 5'-monophosphate phosphohydrolase | adenosine + phosphate <-> AMP + H2O | intracellular | 3.1.3.1, 3.1.3.2, 3.1.3.31, 3.1.3.5, 3.1.3.6, 3.6.1.11, 3.6.1.5, 3.6.1.9 | ECL_00785 or ECL_01250 or ECL_03635 or ECL_04092 | -
Adenosine:phosphate alpha-D-ribosyltransferase | adenosine + phosphate <-> adenine + alpha-D-ribose 1-phosphate(2-) | intracellular | 2.4.2.1, 2.4.2.28 | ECL_00796 | -
Adenosine ribohydrolase | H2O + adenosine <-> adenine + beta-D-ribose | intracellular | 3.2.2.1, 3.2.2.7, 3.2.2.8 | ECL_00796 | -

Genes: ECL_01444, ECL_02362, ECL_03860, ECL_02392, ECL_01593, ECL_00795, ECL_03027, ECL_03525, ECL_03526, ECL_04015, ECL_04016, ECL_02649, ECL_03661, ECL_00263, ECL_01449, ECL_03792, ECL_00264, ECL_03791, ECL_02503, ECL_03774, ECL_04546, ECL_04985, ECL_00112, ECL_00245, ECL_00246, ECL_04672, ECL_00656, ECL_00002, ECL_00783, ECL_00987, ECL_01014, ECL_01241, ECL_01312, ECL_01454, ECL_02537, ECL_03056, ECL_03215, ECL_04595, ECL_05119, ECL_01245, ECL_00575, ECL_00785, ECL_01250, ECL_03635, ECL_04092, ECL_01240, ECL_02300, ECL_00796, ECL_03327, ECL_01247, ECL_03425, ECL_00901, ECL_03845, ECL_03844, ECL_00930, ECL_01068, ECL_00113, ECL_02665, ECL_02661, ECL_04387, ECL_04388, ECL_04389, ECL_02662, ECL_00086, ECL_02666, ECL_00111, ECL_03794, ECL_05005, ECL_04116, ECL_00847, ECL_04100, ECL_04101, ECL_04099, ECL_00612, ECL_03894, ECL_04115, ECL_04283, ECL_00611, ECL_00964, ECL_04362, ECL_04760, ECL_00670, ECL_03998, ECL_01266, ECL_01267, ECL_02667, ECL_02668

Subsystem: Purine metabolism